Cysteine and methionine metabolism in Furfurilactobacillus rossiae DSM 15814
Subsystem of Lactobacillus rossiae DSM 15814 (Tjmoutinho/Lactobacillus), a genome-scale metabolic model of Furfurilactobacillus rossiae DSM 15814. It holds 8 reactions and 8 genes.
The model file names no subsystems; reactions are grouped by the subsystem or pathway that their identifiers have in BiGG, VMH, KEGG or MetaCyc, so a group may be only a fragment of its pathway.

1. acetyl-CoA:L-serine O-acetyltransferase (rxn00423_c), EC 2.3.1.30
   Acetyl-CoA + L-Serine → CoA + O-Acetyl-L-serine  (cytosol)
   Genes: 1114972_._6_._peg_._1024

2. O3-acetyl-L-serine:hydrogen-sulfide 2-amino-2-carboxyethyltransferase (rxn00649_c), EC 2.5.1.47, 2.5.1.65
   H2S + O-Acetyl-L-serine → Acetate + L-Cysteine  (cytosol)
   Genes: 1114972_._6_._peg_._1023

3. L-Cysteine hydrogen-sulfide-lyase (deaminating; pyruvate-forming) (rxn00566_c), EC 4.1.99.1, 4.4.1.1, 4.4.1.28
   H2O + L-Cysteine → NH3 + Pyruvate + H+ + H2S  (cytosol)
   Genes: 1114972_._6_._peg_._468

4. Methylthioadenosine methylthioribohydrolase (rxn01021_c), EC 3.2.2.16, 3.2.2.9
   H2O + 5-Methylthioadenosine ⇌ Adenine + 5-Methylthio-D-ribose  (cytosol)
   Genes: 1114972_._6_._peg_._2321 and 1114972_._6_._peg_._2321

5. S-Adenosyl-L-homocysteine homocysteinylribohydrolase (rxn00143_c), EC 3.2.2.9
   H2O + S-Adenosyl-homocysteine ⇌ Adenine + S-Ribosylhomocysteine  (cytosol)
   Genes: 1114972_._6_._peg_._2321 and 1114972_._6_._peg_._2321

6. 5-Methyltetrahydropteroyltri-L-glutamate:L-homocysteine S-methyltransferase (rxn03052_c), EC 2.1.1.14
   Homocysteine + 5-Methyltetrahydropteroyltri-L-glutamate ⇌ L-Methionine + Tetrahydropteroyltri-L-glutamate  (cytosol)
   Genes: 1114972_._6_._peg_._2108

7. ATP:L-methionine S-adenosyltransferase (rxn00126_c), EC 2.5.1.6
   H2O + ATP + L-Methionine → Phosphate + PPi + S-Adenosyl-L-methionine + H+  (cytosol)
   Genes: 1114972_._6_._peg_._502

8. 3-Mercaptolactate:NAD+ oxidoreductase (rxn02228_c), EC 1.1.1.27
   NAD + 3-Mercaptolactate ⇌ NADH + H+ + Mercaptopyruvate  (cytosol)
   Genes: 1114972_._6_._peg_._2354 or 1114972_._6_._peg_._2494

Genes: 1114972_._6_._peg_._1024, 1114972_._6_._peg_._2321, 1114972_._6_._peg_._1023, 1114972_._6_._peg_._2108, 1114972_._6_._peg_._468, 1114972_._6_._peg_._502, 1114972_._6_._peg_._2354, 1114972_._6_._peg_._2494